A KEGG organism pathway
Organism: Helicobacter pylori PeCan18 (Prokaryotes > Bacteria > Campylobacterota > Helicobacter)
Derived from the reference map by orthology, which does not show that the pathway is active here.

## Reaction sequence 1
1. L-Serine <=> O-Acetyl-L-serine. L-Serine + Acetyl-CoA <=> O-Acetyl-L-serine + CoA (R00586, EC 2.3.1.30). Catalysed by serine O-acetyltransferase: HPPC18_06030.
2. O-Acetyl-L-serine + Hydrogen sulfide => L-Cysteine. O-Acetyl-L-serine + Hydrogen sulfide <=> L-Cysteine + Acetate (R00897, EC 2.5.1.47). Catalysed by cysteine synthase: HPPC18_00555.

## Reaction sequence 2 (genes listed for only part of it)
1. L-Aspartate => 4-Phospho-L-aspartate. ATP + L-Aspartate <=> ADP + 4-Phospho-L-aspartate (R00480, EC 2.7.2.4). Catalysed by aspartate kinase: HPPC18_06115.
2. 4-Phospho-L-aspartate => L-Aspartate 4-semialdehyde. L-Aspartate 4-semialdehyde + Orthophosphate + NADP+ <=> 4-Phospho-L-aspartate + NADPH + H+ (R02291, EC 1.2.1.11). Catalysed by aspartate-semialdehyde dehydrogenase: HPPC18_05925.
3. L-Aspartate 4-semialdehyde <=> L-Homoserine. L-Homoserine + NAD+ <=> L-Aspartate 4-semialdehyde + NADH + H+ (R01773, EC 1.1.1.3). Catalysed by homoserine dehydrogenase: HPPC18_04060. Alternatively: L-Homoserine + NADP+ <=> L-Aspartate 4-semialdehyde + NADPH + H+ (R01775, EC 1.1.1.3). Catalysed by homoserine dehydrogenase: HPPC18_04060.
4. L-Homoserine <=> O-Succinyl-L-homoserine. Reaction R01777. No gene is listed for this step.
5. O-Succinyl-L-homoserine => L-Cystathionine. Reaction R03260. No gene is listed for this step.
6. From the product of step 3: L-Homoserine => O-Phospho-L-homoserine. ATP + L-Homoserine <=> ADP + O-Phospho-L-homoserine (R01771, EC 2.7.1.39). Catalysed by homoserine kinase: HPPC18_01980.
7. O-Phospho-L-homoserine => L-Cystathionine. Reaction R13363. No gene is listed for this step.
8. L-Cystathionine => L-Homocysteine. L-Cystathionine + H2O <=> L-Homocysteine + Ammonia + Pyruvate (R01286, EC 4.4.1.13). Catalysed by cysteine-S-conjugate beta-lyase: HPPC18_00550.
9. L-Homocysteine => L-Methionine. Reaction R00946 or R04405. No gene is listed for this step.

## Reaction sequence 3 (genes listed for only part of it)
1. L-Methionine => S-Adenosyl-L-methionine. Orthophosphate + Diphosphate + S-Adenosyl-L-methionine <=> ATP + L-Methionine + H2O (R00177, EC 2.5.1.6). Catalysed by S-adenosylmethionine synthetase: HPPC18_00980.
2. S-Adenosyl-L-methionine => S-Adenosyl-L-homocysteine. S-Adenosyl-L-methionine + DNA cytosine <=> S-Adenosyl-L-homocysteine + 5-Methylcytosine in DNA (R04858, EC 2.1.1.37). Catalysed by DNA (cytosine-5)-methyltransferase 1: HPPC18_05570, HPPC18_02285, HPPC18_00245.
3. S-Adenosyl-L-homocysteine => L-Homocysteine. Reaction R00192. No gene is listed for this step.
4. L-Serine + L-Homocysteine => L-Cystathionine. Reaction R01290. No gene is listed for this step.

## Further reactions
S-Adenosylmethioninamine => 5'-Methylthioadenosine. S-Adenosylmethioninamine + Putrescine <=> 5'-Methylthioadenosine + Spermidine (R01920, EC 2.5.1.16). Catalysed by spermidine synthase: speE (HPPC18_04110).
5'-Methylthioadenosine => 5-Methylthio-D-ribose. 5'-Methylthioadenosine + H2O <=> Adenine + 5-Methylthio-D-ribose (R01401, EC 3.2.2.9). Catalysed by adenosylhomocysteine/aminodeoxyfutalosine nucleosidase: HPPC18_00460.
S-Adenosyl-L-homocysteine => S-Ribosyl-L-homocysteine. S-Adenosyl-L-homocysteine + H2O <=> S-Ribosyl-L-homocysteine + Adenine (R00194, EC 3.2.2.9). Catalysed by adenosylhomocysteine/aminodeoxyfutalosine nucleosidase: HPPC18_00460.
S-Ribosyl-L-homocysteine => L-Homocysteine. S-Ribosyl-L-homocysteine <=> (S)-4,5-Dihydroxypentane-2,3-dione + L-Homocysteine (R01291, EC 4.4.1.21). Catalysed by S-ribosylhomocysteine lyase: HPPC18_00545.
2-Oxobutanoate <=> (S)-2-Aminobutanoate. (S)-2-Aminobutanoate + 2-Oxoglutarate <=> 2-Oxobutanoate + L-Glutamate (R10991, EC 2.6.1.42). Catalysed by branched-chain amino acid aminotransferase: HPPC18_07260.
L-Cysteine <=> Pyruvate. L-Cysteine + H2O <=> Hydrogen sulfide + Pyruvate + Ammonia (R00782, EC 4.4.1.13). Catalysed by cysteine-S-conjugate beta-lyase: HPPC18_00550.
3-Sulfino-L-alanine => 3-Sulfinylpyruvate. 3-Sulfino-L-alanine + 2-Oxoglutarate <=> 3-Sulfinylpyruvate + L-Glutamate (R02619, EC 2.6.1.1). Catalysed by aspartate aminotransferase: HPPC18_03260.
L-Cysteine <=> Mercaptopyruvate. L-Cysteine + 2-Oxoglutarate <=> Mercaptopyruvate + Glutamate (R00896, EC 2.6.1.1). Catalysed by aspartate aminotransferase: HPPC18_03260.
L-Cysteate <=> 3-Sulfopyruvate. L-Cysteate + 2-Oxoglutarate <=> 3-Sulfopyruvate + L-Glutamate (R02433, EC 2.6.1.1). Catalysed by aspartate aminotransferase: HPPC18_03260.
L-Cystine => Thiocysteine. L-Cystine + H2O <=> Pyruvate + Ammonia + Thiocysteine (R02408, EC 4.4.1.13). Catalysed by cysteine-S-conjugate beta-lyase: HPPC18_00550.
L-Serine => Dehydroalanine. L-Serine <=> Dehydroalanine + H2O (R00590, EC 4.3.1.17). Catalysed by L-serine dehydratase: HPPC18_00665.
3-Phosphonooxypyruvate <=> 3-Phospho-D-glycerate. 3-Phospho-D-glycerate + NAD+ <=> 3-Phosphonooxypyruvate + NADH + H+ (R01513, EC 1.1.1.95). Catalysed by D-3-phosphoglycerate dehydrogenase / 2-oxoglutarate reductase: HPPC18_05220.
O-Phospho-L-serine => L-Cysteine. O-Phospho-L-serine + Hydrogen sulfide <=> L-Cysteine + Orthophosphate (R07274, EC 2.5.1.47). Catalysed by cysteine synthase: HPPC18_00555.

The pathway described above: Cysteine and methionine metabolism - Helicobacter pylori PeCan18
KEGG pathway hca00270
Class: Metabolism > Amino acid metabolism

## Modules complete in this genome
Cysteine biosynthesis, serine => cysteine (M00021)
